Alanine, aspartate and glutamate metabolism in Streptococcus pneumoniae AP200
Subsystem of 574093.3 (emmamglass/Bacterial_Pathogens_GENRE_Database), a genome-scale metabolic model of Streptococcus pneumoniae AP200. It holds 15 reactions and 20 genes.
The model file names no subsystems; reactions are grouped by the subsystem or pathway that their identifiers have in BiGG, VMH, KEGG or MetaCyc, so a group may be only a fragment of its pathway.
The model names genes by KEGG entries, such as sni:INV104_08140. These are probably homologs, not this organism's own genes.

- H2O + NAD + L-Alanine <=> NADH + NH3 + Pyruvate + H+ in the cytosol. L-Alanine:NAD+ oxidoreductase (deaminating) (EC 1.4.1.1), encoded by sni:INV104_08140 or spw:SPCG_0928.
- 2-Oxoglutarate + L-Alanine <=> Pyruvate + L-Glutamate in the cytosol. ALT (EC 2.6.1.2), encoded by snp:SPAP_2006.
- NADP + 2 L-Glutamate <=> 2-Oxoglutarate + NADPH + L-Glutamine + H+ in the cytosol. GOGAT (EC 1.4.1.13), encoded by poc:NCTC13071_01678.
- H2O + NADP + L-Glutamate <=> NADPH + NH3 + 2-Oxoglutarate + H+ in the cytosol. Glutamate Dehydrogenase 2 (EC 1.4.1.3, 1.4.1.4), encoded by poc:NCTC13071_01678 or spn:SP_1306.
- H2O + L-Glutamine => NH3 + L-Glutamate in the cytosol. GLUN (EC 3.5.1.2, 3.5.1.38, 6.3.5.4), encoded by haxi:HAALTHF_04080n or spn:SP_1275 or spn:SP_1276.
- L-Glutamine + D-fructose-6-phosphate <=> D-Glucosamine phosphate + L-Glutamate in the cytosol. Glucosamine--Fructose-6-Phosphate Aminotransferase (Isomerizing) (EC 2.6.1.16), encoded by snp:SPAP_0315 or lfb:C1X05_09295.
- ATP + NH3 + L-Glutamate => ADP + Phosphate + L-Glutamine + H+ in the cytosol. Glutamate-Ammonia Ligase (EC 6.3.1.2), encoded by snv:SPNINV200_04450.
- H2O + ATP + L-Aspartate + L-Glutamine => PPi + AMP + L-Glutamate + 2 H+ + L-Asparagine in the cytosol. AS (EC 6.3.5.4), encoded by spw:SPCG_0140.
- 2 H2O + NADP + 1-Pyrroline-5-carboxylate <=> NADPH + L-Glutamate + H+ in the cytosol. (S)-1-Pyrroline-5-Carboxylate:Nadp+ Oxidoreductase (EC 1.5.1.12), no gene assigned.
- L-Asparagine + H2O => NH3 + L-Aspartate in the cytosol. ASNN (EC 3.5.1.1, 3.5.1.38), encoded by lec:LGMK_02530 or spx:SPG_1900.
- ATP + NH3 + L-Aspartate => PPi + AMP + 2 H+ + L-Asparagine in the cytosol. L-Aspartate:ammonia ligase (AMP-forming) (EC 6.3.1.1, 6.3.5.4), encoded by spn:SP_1970.
- 2-Oxo acid + L-Asparagine <=> 2-Oxosuccinamate + L-Amino acid in the cytosol. L-Asparagine:2-oxo-acid aminotransferase (EC 2.6.1.14), encoded by spd:SPD_1373.
- ATP + L-Aspartate + Citrulline => L-Argininosuccinate + PPi + AMP + 2 H+ in the cytosol. ARGSS (EC 6.3.4.5), encoded by snp:SPAP_0156.
- L-Argininosuccinate <=> L-Arginine + Fumarate in the cytosol. 2-(Nomega-L-arginino)succinate arginine-lyase (fumarate-forming) (EC 4.3.2.1), encoded by snp:SPAP_0157 or dav:DESACE_00540.
- L-Aspartate <=> NH3 + Fumarate in the cytosol. L-Aspartate ammonia-lyase (EC 3.5.1.38, 4.3.1.1), encoded by nev:NTE_00759.

Genes: poc:NCTC13071_01678, spn:SP_1306, haxi:HAALTHF_04080n, spn:SP_1275, spn:SP_1276, sni:INV104_08140, spw:SPCG_0928, lec:LGMK_02530, spx:SPG_1900, snp:SPAP_2006, spn:SP_1970, snp:SPAP_0315, lfb:C1X05_09295, snv:SPNINV200_04450, snp:SPAP_0156, spd:SPD_1373, spw:SPCG_0140, nev:NTE_00759, snp:SPAP_0157, dav:DESACE_00540